ABC transporters - Clostridium botulinum F Langeland
KEGG pathway cbf02010
Organism: Clostridium botulinum F Langeland (Prokaryotes > Bacteria > Clostridia > Clostridium)
The steps and any description are KEGG's general ones. This genome's genes are matched to them by orthology.
Class: Environmental Information Processing > Membrane transport

Interactions and regulation (reference wiring, genes placed by orthology)
Key: -> activation, -| inhibition, => induced expression, =| repressed expression, --- binding, -+- dissociation, ..> indirect effect, -/- lost interaction, ... state change.
Orthophosphate is linked to the complex of pstB/CLI_0462 [pstB] + pstA/CLI_0461 [pstA] + pstC/CLI_0460 [pstC] + pstS/CLI_0459 [pstS] (relation type not given)
Tungstate is linked to the complex of tupC + tupB + CLI_2013 [tupA] (relation type not given)
Sodium cation is linked to the complex of CLI_2288 [natA] + CLI_2287 [natB] (relation type not given)
Bacitracin is linked to the complex of CLI_2337 [bcrA] + CLI_2336 [bcrB] (relation type not given)
Spermidine/Putrescine is linked to the complex of potA + potB + CLI_0642 [potD] (relation type not given)
Fe3+ is linked to the complex of CLI_1237 [afuC] + CLI_1236 [afuB] + CLI_1235 [afuA] (relation type not given)
Molybdate is linked to the complex of CLI_1568 [modC] + modB + modA (relation type not given)
Bacitracin is linked to the complex of CLI_0313 [bceA]/CLI_1488 [bceA] + CLI_0314 [bceB]/CLI_1489 [bceB] (relation type not given)
L-Arginine/L-Lysine/L-Histidine is linked to the complex of CLI_2084 [artP] + CLI_2083 [artQ] + CLI_2082 [artR] (relation type not given)
S-Methyl-L-cysteine is linked to the complex of CLI_1500 [yxeO] + CLI_1262 [yxeN]/CLI_1499 [yxeN] + CLI_1263 [yxeM]/CLI_1498 [yxeM] (relation type not given)
Maltose/Maltodextrin is linked to CLI_1595 [msmX] (relation type not given)
Betaine/Choline/L-Proline is linked to the complex of CLI_1713 [opuA] + CLI_1714 [opuC] (relation type not given)
Galactose oligosaccharide/Cyclomaltodextrin/Maltodextrin is linked to CLI_1595 [msmX] (relation type not given)
L-Valine/L-Leucine/L-Isoleucine is linked to the complex of CLI_0543 [livF] + CLI_0542 [livG] + CLI_0541 [livM] + CLI_0540 [livH] + CLI_0539 [livK] (relation type not given)
Melibiose/Raffinose/Isomaltotriose is linked to CLI_1595 [msmX] (relation type not given)
Mannitol/D-Sorbitol is linked to CLI_1595 [msmX] (relation type not given)
D-Methionine is linked to the complex of CLI_1174 [metN]/CLI_1580 [metN] + CLI_1175 [metI]/CLI_1581 [metI] + CLI_1176 [metQ]/CLI_1177 [metQ]/CLI_1582 [metQ] (relation type not given)
Sucrose/Maltose/alpha,alpha-Trehalose is linked to CLI_1595 [msmX] (relation type not given)
Oligopeptide is linked to the complex of CLI_3211 [oppF] + CLI_3212 [oppD] + CLI_3213 [oppC] + CLI_3214 [oppB] + oppA/CLI_3435 [oppA] (relation type not given)
Cellobiose is linked to CLI_1595 [msmX] (relation type not given)
alpha-1,5-L-Arabinobiose/alpha-1,5-L-Arabinotriose/alpha-1,5-L-Arabinotetraose is linked to CLI_1595 [msmX] (relation type not given)
Chitobiose is linked to CLI_1595 [msmX] (relation type not given)
D-Glucose/D-Mannose is linked to CLI_1595 [msmX] (relation type not given)
Adenosine/Inosine/Uridine is linked to the complex of CLI_0284 [bmpA] + CLI_0287 [nupC] + CLI_0285 [nupA] + CLI_0286 [nupB] (relation type not given)
Zinc cation is linked to the complex of CLI_1460 [znuC] + CLI_1459 [znuB] + CLI_1461 [znuA] (relation type not given)
Cobalt ion is linked to the complex of cbiQ + cbiM + cbiN (relation type not given)
Nickel is linked to the complex of cbiQ + cbiM (relation type not given)
Biotin is linked to CLI_2310 [bioY]/CLI_0992 [bioY] (relation type not given)
Biotin is linked to the complex of CLI_2037 [ecfT]/CLI_3630 [ecfT] + CLI_3632 [ecfA1] + CLI_2310 [bioY]/CLI_0992 [bioY] + CLI_3631 [ecfA2] (relation type not given)

Genes
CLI_2013: tungstate ABC transporter, tungstate-binding protein [K05772]
tupB (CLI_2012): tungstate ABC transporter, permease protein [K05773]
tupC (CLI_2011): tungstate ABC transporter, ATP-binding protein [K06857; EC 7.3.2.6]
modA (CLI_1566): molybdate ABC transporter, periplasmic molybdate-binding protein [K02020]
modB (CLI_1567): molybdate ABC transporter, permease protein [K02018]
CLI_1568: putative molybdate ABC transporter, ATP-binding protein [K02017; EC 7.3.2.5]
CLI_1235: ABC transporter, substrate-binding protein [K02012]
CLI_1236: ABC transporter, permease protein [K02011]
CLI_1237: ABC transporter, ATP-binding protein [K02010; EC 7.2.2.7]
CLI_0642: putative spermidine/putrescine ABC transporter, permease protein/spermidine/putrescine-binding protein [K11069, K11070]
potB (CLI_0641): spermidine/putrescine ABC transporter, permease protein PotB [K11071]
potA (CLI_0640): spermidine/putrescine ABC transporter, ATP-binding protein [K11072; EC 7.6.2.11]
CLI_1714: glycine betaine/L-proline ABC transporter, permease/glycine betaine/L-proline-binding protein [K05845, K05846]
CLI_1713: glycine betaine/L-proline ABC transporter, ATP-binding protein [K05847; EC 7.6.2.9]
CLI_1595: carbohydrate uptake ABC transporter, CUT1 family, ATP-binding protein [K10112; EC 7.5.2.-]
CLI_0284: lipoprotein, bmp family [K07335]
CLI_0286: putative sugar ABC transporter, permease protein [K23535]
CLI_0287: putative sugar ABC transporter, permease protein [K23536]
CLI_0285: putative sugar ABC transporter, ATP-binding protein [K23537]
pstS (CLI_2588): phosphate ABC transporter, phosphate-binding protein [K02040]
CLI_0459: phosphate uptake ABC transporter, PhoT family, phosphate-binding protein [K02040]
CLI_0460: phosphate uptake ABC transporter, PhoT family, permease protein [K02037]
pstC (CLI_2587): phosphate ABC transporter, permease protein PstC [K02037]
CLI_0461: phosphate uptake ABC transporter, PhoT family, permease protein [K02038]
pstA (CLI_2586): phosphate ABC transporter, permease protein PstA [K02038]
pstB (CLI_2585): phosphate ABC transporter, ATP-binding protein [K02036; EC 7.3.2.1]
CLI_0462: phosphate uptake ABC transporter, PhoT family, ATP-binding protein [K02036; EC 7.3.2.1]
CLI_1263: polar amino acid uptake ABC transporter, PAAT family, amino acid-binding protein [K16961]
CLI_1498: amino acid ABC transporter, amino acid-binding protein [K16961]
CLI_1262: amino acid ABC transporter, permease protein, His/Glu/Gln/Arg/opine family [K16962]
CLI_1499: amino acid ABC transporter, permease protein, His/Glu/Gln/Arg/opine family [K16962]
CLI_1500: polar amino acid uptake family ABC transporter, PAAT family, ATP-binding protein [K16963]
CLI_2084: polar amino acid uptake ABC transporter, PAAT family, amino acid-binding protein [K23059]
CLI_2083: amino acid ABC transporter, permease protein, His/Glu/Gln/Arg/opine family [K17077]
CLI_2082: polar amino acid uptake family ABC transporter, PAAT family, ATP-binding protein [K23060; EC 7.4.2.1]
CLI_0539: putative high-affinity branched-chain amino acid ABC transporter, amino acid-binding protein [K01999]
CLI_0540: high-affinity branched-chain amino acid ABC transporter, permease protein [K01997]
CLI_0541: putative high-affinity branched-chain amino acid ABC transporter, permease protein [K01998]
CLI_0542: putative high-affinity branched chain amino acid ABC transporter, ATP-binding protein [K01995]
CLI_0543: putative high-affinity branched chain amino acid ABC transporter, ATP-binding protein [K01996]
CLI_1176: lipoprotein, NLPA family [K02073]
CLI_1177: lipoprotein, NLPA family [K02073]
CLI_1582: lipoprotein, NLPA family [K02073]
CLI_1175: methionine ABC transporter, MUT family, permease protein [K02072]
CLI_1581: methionine ABC transporter, MUT family, permease protein [K02072]
CLI_1174: methionine ABC transporter, MUT family, ATP-binding protein [K02071]
CLI_1580: methionine ABC transporter, MUT family, ATP-binding protein [K02071]
oppA (CLI_3215): oligopeptide ABC transporter, periplasmic oligopeptide-binding protein [K15580]
CLI_3435: bacterial extracellular solute-binding protein, family 5 [K15580]
CLI_3214: oligopeptide/dipeptide ABC transporter, permease protein [K15581]
CLI_3213: oligopeptide/dipeptide ABC transporter, permease protein [K15582]
CLI_3212: oligopeptide/dipeptide ABC transporter, ATP-binding protein [K15583]
CLI_3211: oligopeptide/dipeptide ABC transporter, ATP-binding protein [K10823]
CLI_1461: manganese/zinc/iron chelate uptake ABC transporter, Mzt family, substrate-binding protein [K09815]
CLI_1459: manganese/zinc/iron chelate uptake ABC transporter, Mzt family, permease protein [K09816]
CLI_1460: manganese/zinc/iron chelate uptake ABC transporter, Mzt family, ATP-binding protein [K09817; EC 7.2.2.20]
cbiN (CLI_1004): cobalt transport protein [K02009]
cbiM (CLI_1003): cobalamin biosynthesis protein CbiM [K02007]
cbiQ (CLI_1005): cobalt ABC transporter, permease protein CbiQ [K02008]
CLI_2310: BioY family protein [K03523]
CLI_0992: BioY family protein [K03523]
CLI_2037: putative ABC transporter, permease protein [K16785]
CLI_3630: cobalt transport permease, CbiQ family [K16785]
CLI_3632: putative cobalt ABC transporter, ATP-binding protein [K16786; EC 7.-.-.-]
CLI_3631: putative cobalt ABC transporter, ATP-binding protein [K16787; EC 7.-.-.-]
CLI_2287: putative sodium extrusion protein NatB [K09696]
CLI_2288: putative sodium extrusion ATP-binding protein NatA [K09697; EC 7.2.2.4]
CLI_2336: putative membrane protein [K19310]
CLI_2337: antibiotic ABC transporter, ATP-binding protein [K19309]
CLI_0314: efflux ABC transporter, permease protein [K11632]
CLI_1489: peptide ABC transporter, Pep4E family, permease protein [K11632]
CLI_0313: ABC transporter, ATP-binding protein [K11631]
CLI_1488: peptide ABC transporter, Pep4E family, ATP-binding protein [K11631]
CLI_1664: antibiotic ABC transporter, permease protein [K20491]
CLI_1665: antibiotic ABC transporter, permease protein [K20492]
CLI_1663: antibiotic ABC transporter, ATP-binding protein [K20490]
CLI_3574: putative cell division protein FtsX [K09811]
CLI_3575: putative cell division ATP-binding protein FtsE [K09812]
CLI_2838: ABC transporter, permease protein [K16919]
CLI_2839: ABC transporter, ATP-binding protein [K16921]
CLI_1143: ABC transporter ATP-binding/permease protein [K14698; EC 7.-.-.-]
CLI_1680: ABC transporter ATP-binding/permease protein [K14698; EC 7.-.-.-]
CLI_2332: ABC transporter, ATP-binding protein [K14698; EC 7.-.-.-]
CLI_1144: ABC transport ATP-binding/permease protein [K14699; EC 7.-.-.-]
CLI_1681: ABC transporter ATP-binding/permease protein [K14699; EC 7.-.-.-]
CLI_2021: ABC transporter, ATP-binding/permease protein [K18887]
CLI_1997: putative ABC transporter, ATP-binding/permease protein [K18887]
CLI_2020: putative ABC transporter, ATP-binding/permease protein [K18888]
CLI_1996: ABC transporter, ATP-binding/permease protein [K18888]
CLI_A0024: ABC transporter CbaT [K20344]
CLI_A0004: hypothetical protein [K20344]
CLI_0632: ABC transporter, ATP-binding protein [K18231]
CLI_2912: drug resistance ABC transporter, RA2 family, ATP-binding protein [K19350]
